Lactobacillus crispatus strain VMC5 (Tjmoutinho/Lactobacillus), a genome-scale metabolic model of Lactobacillus crispatus: subsystems with one or two reactions
The model file names no subsystems; reactions are grouped by the subsystem or pathway that their identifiers have in BiGG, VMH, KEGG or MetaCyc, so a group may be only a fragment of its pathway.

Limonene and pinene degradation
- H2O + NAD + trans-2-Methyl-5-isopropylhexa-2,5-dienal <=> NADH + 2 H+ + trans-2-Methyl-5-isopropylhexa-2,5-dienoic acid in the cytosol. trans-2-Methyl-5-isopropylhexa-2,5-dienal dehydrogenase (EC 1.2.1.-), encoded by 47770_._31_._peg_._2021.
- H2O + NAD + cis-2-Methyl-5-isopropylhexa-2,5-dienal <=> NADH + 2 H+ + cis-2-Methyl-5-isopropylhexa-2,5-dienoic acid in the cytosol. cis-2-Methyl-5-isopropylhexa-2,5-dienal dehydrogenase (EC 1.2.1.-), encoded by 47770_._31_._peg_._2021.

S-adenosyl-L-methionine cycle I
- S-Ribosylhomocysteine => Homocysteine + 4-5-dihydroxy-2-3-pentanedione in the cytosol. S-ribosylhomocysteine lyase (EC 4.4.1.21), encoded by 47770_._31_._peg_._2320.

Methane metabolism
- ATP + D-fructose-6-phosphate <=> ADP + H+ + D-fructose-1,6-bisphosphate in the cytosol. ATP:D-fructose-6-phosphate 1-phosphotransferase (EC 2.7.1.11), encoded by 47770_._31_._peg_._518 or (47770_._31_._peg_._1839 or 47770_._31_._peg_._1840 or 47770_._31_._peg_._733).
- D-fructose-1,6-bisphosphate <=> Glycerone-phosphate + Glyceraldehyde3-phosphate in the cytosol. D-fructose-1,6-bisphosphate D-glyceraldehyde-3-phosphate-lyase (glycerone-phosphate-forming) (EC 4.1.2.13), encoded by 47770_._31_._peg_._2398.

(aminomethyl)phosphonate degradation
- H2O + PPi => 2 Phosphate + H+ in the cytosol. diphosphate phosphohydrolase (EC 3.6.1.1), encoded by 47770_._31_._peg_._1470.

beta-Alanine metabolism
- H2O + N-Acetyl-beta-alanine <=> Acetate + beta-Alanine in the cytosol. N-Acetyl-beta-alanine amidohydrolase (EC 3.5.1.21), encoded by 47770_._31_._peg_._2249 or 47770_._31_._peg_._700.

Phosphonate and phosphinate metabolism
- CTP + Ciliatine <=> PPi + H+ + CMPciliatine in the cytosol. CTP:ethanolamine-phosphate cytidylyltransferase (EC 2.7.7.14), encoded by 47770_._31_._peg_._1102.

Taurine and hypotaurine metabolism
- ATP + Acetate <=> ADP + Acetylphosphate in the cytosol. ATP:acetate phosphotransferase (EC 2.7.2.1, 2.7.2.15), encoded by 47770_._31_._peg_._1731 or 47770_._31_._peg_._303 or 47770_._31_._peg_._304 or 47770_._31_._peg_._918.
- Phosphate + Acetyl-CoA <=> CoA + Acetylphosphate in the cytosol. acetyl-CoA:phosphate acetyltransferase (EC 2.3.1.8), encoded by 47770_._31_._peg_._803.

pyruvate fermentation to opines
- H2O + NAD + beta-Alanopine <=> NADH + Pyruvate + H+ + beta-Alanine in the cytosol. N-(D-1-carboxyethyl)-beta-alanine:NAD+ oxidoreductase (beta-alanine-forming) (EC 1.5.1.26), encoded by 47770_._31_._peg_._321.

Phenylalanine metabolism
- NAD + CoA + Acetaldehyde <=> NADH + Acetyl-CoA + H+ in the cytosol. acetaldehyde:NAD+ oxidoreductase (CoA-acetylating) (EC 1.2.1.10), encoded by 47770_._31_._peg_._2512 or 47770_._31_._peg_._2513.
- L-Phenylalanine + H+ => CO2 + Phenethylamine in the cytosol. L-phenylalanine carboxy-lyase (phenylethylamine-forming) (EC 4.1.1.28, 4.1.1.53), encoded by 47770_._31_._peg_._1849.

Fatty Acid Degradation
- 2 Acetyl-CoA <=> CoA + Acetoacetyl-CoA in the cytosol. Acetyl-CoA:acetyl-CoA C-acetyltransferase (EC 2.3.1.9), encoded by 47770_._31_._peg_._857 or 47770_._31_._peg_._857.
- NAD + 1-Alcohol <=> NADH + H+ + RCHO in the cytosol. primary_alcohol:NAD+ oxidoreductase (EC 1.1.1.1, 1.1.1.71), encoded by 47770_._31_._peg_._2512 or 47770_._31_._peg_._2513 or 47770_._31_._peg_._663.

L-proline biosynthesis II (from arginine)
- H2O + 2 H+ + Citrulline <=> CO2 + NH3 + Ornithine in the cytosol. L-Citrulline N5-carbamoyldihydrolase (EC 3.5.1.20), encoded by 47770_._31_._peg_._2169.

poly(ribitol phosphate) wall teichoic acid biosynthesis I (B. subtilis)
- UDP-N-acetyl-D-mannosamine + Undecaprenyl diphospho N-acetyl-glucosamine <=> UDP + N-Acetyl-beta-D-mannosaminyl-1,4-N-acetyl-D- glucosaminyldiphosphoundecaprenol in the cytosol. UDP-N-acetyl-D-mannosamine:N-acetyl-beta-D-glucosaminyldiphosphoundecaprenol beta-1,4-N-acetylmannosaminyltransferase (EC 2.4.1.187), encoded by 47770_._31_._peg_._1754.

fructan biosynthesis
- 2 Sucrose <=> D-Glucose + 1F-beta-D-Fructosylsucrose in the cytosol. sucrose:sucrose 1'-beta-D-fructosyltransferase (EC 2.4.1.99), encoded by 47770_._31_._peg_._1756.

glycerol degradation I
- Glycerol [cytosol] <=> Glycerol [extracellular]. glycerol transport in/out via diffusion reversible, encoded by 47770_._31_._peg_._1026.

citrate lyase activation
- ATP + Dephospho-CoA <=> Adenine + 2'-(5''-triphosphoribosyl)-3'-dephospho-CoA in the cytosol. ATP:3'-dephospho-CoA 5-triphosphoribosyltransferase (EC 2.4.2.52, 2.7.8.25), encoded by 47770_._31_._peg_._1555.

Clavulanic acid biosynthesis
- L-Arginine + Glyceraldehyde3-phosphate <=> Phosphate + H+ + L-N2-(2-Carboxyethyl)arginine in the cytosol. rxn03762 (EC 2.5.1.66), encoded by 47770_._31_._peg_._623.

Carbon fixation in photosynthetic organisms
- Sedoheptulose 1,7-bisphosphate <=> Glycerone-phosphate + D-Erythrose4-phosphate in the cytosol. Sedoheptulose 1,7-bisphosphate D-glyceraldehyde-3-phosphate-lyase (EC 4.1.2.-, 4.1.2.13), encoded by 47770_._31_._peg_._2398.
- Phosphate + D-fructose-6-phosphate => H2O + Acetylphosphate + D-Erythrose4-phosphate in the cytosol. D-fructose-6-phosphate D-erythrose-4-phosphate-lyase (adding phosphate; acetyl-phosphate-forming) (EC 4.1.2.22), encoded by 47770_._31_._peg_._2226 or 47770_._31_._peg_._233.

Synthesis and degradation of ketone bodies
- H2O + Acetyl-CoA + Acetoacetyl-CoA => CoA + H+ + HMG-CoA in the cytosol. acetyl-CoA:acetoacetyl-CoA C-acetyltransferase (thioester-hydrolysing, carboxymethyl-forming) (EC 2.3.3.10, 4.1.3.5), encoded by 47770_._31_._peg_._856.

Ether lipid metabolism
- CMP + 2 H+ + Plasmenylethanolamine <=> CDPethanolamine + 1-Alkenyl-2-acylglycerol in the cytosol. rxn07261 (EC 2.7.8.1), encoded by 47770_._31_._peg_._1509.
- CDPethanolamine + 1-Alkyl-2-acylglycerol <=> CMP + 2 H+ + 1-Alkyl-2-acylglycerophosphoethanolamine in the cytosol. CDPethanolamine:1-alkyl-2-acylglycerol ethanolaminephosphotransferase (EC 2.7.8.1), encoded by 47770_._31_._peg_._1509.

succinoglycan biosynthesis
- UDP-galactose + Undecaprenylphosphate <=> UMP + alpha-D-Galactosyl-diphosphoundecaprenol in the cytosol. UDP galactose:undecaprenyl-phosphate galactose phosphotransferase (EC 2.7.8.6), encoded by 47770_._31_._peg_._1899.

Ascorbate and aldarate metabolism
- H2O + L-Ascorbate 6-phosphate => 3-keto-L-gulonate-6-phosphate in the cytosol. L-ascorbate 6-phosphate lactonase (EC 3.1.1.-), encoded by 47770_._31_._peg_._2234.
- Phosphate + H+ + GDP-L-galactose <=> GDP + L-Galactose 1-phosphate in the cytosol. rxn07493 (EC 2.7.7.-, 2.7.7.69), encoded by 47770_._31_._peg_._244.

Polycyclic aromatic hydrocarbon degradation
- H2O + NAD + 1-Hydroxy-2-naphthaldehyde <=> NADH + 2 H+ + 1-Hydroxy-2-naphthoate in the cytosol. rxn03921 (EC 1.2.1.-), encoded by 47770_._31_._peg_._2021.
- H2O + NAD + o-Formylbenzoic acid <=> NADH + 2 H+ + Phthalate in the cytosol. 2-formylbenzoate:NAD+ oxidoreductase (EC 1.2.1.78), encoded by 47770_._31_._peg_._2021.

Lysine degradation
- 2-Oxo-6-aminocaproate => H2O + H+ + delta1-Piperideine-2-carboxylate in the cytosol. 6-Amino-2-oxohexanoate cyclation, no gene assigned.

Flavone and flavonol biosynthesis
- S-Adenosyl-L-methionine + Apigenin <=> S-Adenosyl-homocysteine + H+ + Acacetin in the cytosol. S-Adenosyl-L-methionine:5,7,4'-trihydroxyflavone 4'-O-methyltransferase (EC 2.1.1.75), encoded by 47770_._31_._peg_._460.

Butanoate metabolism
- ACTN <=> (S)-Acetoin in the cytosol. (R)-Acetoin racemase (EC 5.1.2.4), encoded by 47770_._31_._peg_._177.

Streptomycin biosynthesis
- ATP + Streptomycin <=> ADP + Streptomycin 6-phosphate in the cytosol. ATP:streptomycin 6-phosphotransferase (EC 2.7.1.72), encoded by 47770_._31_._peg_._1839 or 47770_._31_._peg_._1840 or 47770_._31_._peg_._733.

rubber biosynthesis
- Isopentenyldiphosphate + Farnesyldiphosphate => PPi + H+ + trans,trans,cis-Geranylgeranyl diphosphate in the cytosol. Farnesyl diphosphate:Isopentenyl diphosphate farnesyl cistransferase (EC 2.5.1.-), encoded by 47770_._31_._peg_._467.

Nitrogen metabolism
- H2O + NADP + Nitrite <=> NADPH + H+ + Nitrate in the cytosol. nitrite:NADP+ oxidoreductase (EC 1.7.1.2, 1.7.1.3), encoded by 47770_._31_._peg_._1892.

sophoraflavanone G biosynthesis
- DMAPP + Leachianone G <=> PPi + H+ + Sophoraflavanone G in the cytosol. dimethylallyl-diphosphate:leachianone-G 2''-dimethylallyltransferase (EC 2.5.1.71), encoded by 47770_._31_._peg_._723.

heterolactic fermentation
- NAD + 6-Phospho-D-gluconate <=> NADH + CO2 + D-Ribulose5-phosphate in the cytosol. rxn11040 (EC 1.1.1.343, 1.1.1.44), encoded by 47770_._31_._peg_._2068.

ATP biosynthesis
- ADP [cytosol] + Phosphate [cytosol] + 4 H+ [extracellular] <=> H2O [cytosol] + ATP [cytosol] + 3 H+ [cytosol]. F(1)-ATPase (EC 3.6.3.14, 7.1.2.2), encoded by 47770_._31_._peg_._1547 and 47770_._31_._peg_._1548 and 47770_._31_._peg_._1549 and 47770_._31_._peg_._1550 and 47770_._31_._peg_._1551.

D-Alanine metabolism
- L-Alanine <=> D-Alanine in the cytosol. alanine racemase (EC 5.1.1.1), encoded by 47770_._31_._peg_._1245 or 47770_._31_._peg_._2111.
- ATP + 2 D-Alanine => ADP + Phosphate + H+ + Ala-Ala in the cytosol. D-AlanineD-Alanine ligase (ADP-forming) (EC 6.3.2.4), no gene assigned.

Citrate cycle (TCA cycle)
- L-Malate <=> H2O + Fumarate in the cytosol. (S)-malate hydro-lyase (fumarate-forming) (EC 4.2.1.2), encoded by 47770_._31_._peg_._315.

Lipopolysaccharide biosynthesis
- CTP + KDO => PPi + H+ + CMP-KDO in the cytosol. CTP:3-deoxy-D-manno-octulosonate cytidylyltransferase (EC 2.7.7.38), encoded by 47770_._31_._peg_._468.

superpathway of methylglyoxal degradation
- D-Lactate + Ubiquinone-8 => Pyruvate + Ubiquinol-8 in the cytosol. D-lactate dehydrogenase (EC 1.1.-.-, 1.1.2.4, 1.1.5.-), encoded by 47770_._31_._peg_._2160.

aerobic respiration I (cytochrome c)
- NADH + H+ + Ubiquinone-8 => NAD + Ubiquinol-8 in the cytosol. dihydronicotinamide adenine dinucleotide-coenzyme Q reductase (EC 1.6.5.2, 1.6.5.3, 1.6.5.9), encoded by 47770_._31_._peg_._1132.

dibenzothiophene desulfurization
- H2O + 2'-Hydroxybiphenyl-2-sulfinate <=> Sulfite + 2-Biphenylol in the cytosol. 2'-hydroxybiphenyl-2-sulfinate sulfohydrolase (EC 3.13.1.3), encoded by 47770_._31_._peg_._301.

lactose degradation II
- H2O + 3-Ketolactose <=> beta-D-Glucose + 3-Keto-beta-D-galactose in the cytosol. 3-Ketolactose galactohydrolase (EC 3.2.1.23), encoded by 47770_._31_._peg_._5.

Carotenoid biosynthesis
- Violaxanthin <=> Neoxanthin in the cytosol. violaxanthin-neoxanthin isomerase (epoxide-opening) (EC 5.3.99.9), encoded by 47770_._31_._peg_._1004 or 47770_._31_._peg_._2212.
- 9'-cis-Neoxanthin <=> 9-cis-Violaxanthin in the cytosol. violaxanthin-neoxanthin isomerase (epoxide-opening) (EC 5.3.99.9), encoded by 47770_._31_._peg_._1004 or 47770_._31_._peg_._2212.

Cyanoamino acid metabolism
- (Z)-Phenylacetaldehyde oxime <=> H2O + Benzyl cyanide in the cytosol. (Z)-phenylacetaldehyde-oxime hydro-lyase (EC 4.99.1.7), encoded by 47770_._31_._peg_._1245.

Valine, leucine and isoleucine degradation
- Acetyl-CoA + Propionyl-CoA <=> CoA + 2-Methylacetoacetyl-CoA in the cytosol. acetyl-CoA:propanoyl-CoA 2-C-acetyltransferase (EC 2.3.1.16, 2.3.1.9), encoded by 47770_._31_._peg_._857.
- H2O + NAD + L-Leucine => NADH + NH3 + H+ + 4MOP in the cytosol. L-leucine:NAD+ oxidoreductase(deaminating) (EC 1.4.1.9), no gene assigned.

Metabolism of xenobiotics by cytochrome P450
- NADH + H+ + Chloral hydrate <=> H2O + NAD + Trichloroethanol in the cytosol. Trichloroethanol:NAD+ oxidoreductase (EC 1.1.1.1), encoded by 47770_._31_._peg_._2512 or 47770_._31_._peg_._2513 or 47770_._31_._peg_._663.

Glycerolipid metabolism
- ATP + Glycerol <=> ADP + H+ + Glycerol-3-phosphate in the cytosol. ATP:glycerol 3-phosphotransferase (EC 2.7.1.30), encoded by 47770_._31_._peg_._307.
- NAD + Glycerol <=> NADH + H+ + D-Glyceraldehyde in the cytosol. Glycerol:NAD+ oxidoreductase (EC 1.1.1.-, 1.1.1.1, 1.1.1.21), encoded by 47770_._31_._peg_._2512 or 47770_._31_._peg_._2513 or 47770_._31_._peg_._663.

Glycosphingolipid biosynthesis - ganglio series
- CMP-N-acetylneuraminate + GM3 <=> CMP + H+ + GD3 in the cytosol. CMP-N-acetylneuraminate:alpha-N-acetylneuraminyl-2,3-beta-D-galactoside alpha-2,8-N-acetylneuraminyltransferase (EC 2.4.99.8), encoded by 47770_._31_._peg_._165.
- H2O + GM1 <=> Galactose + GM2 in the cytosol. D-Galactosyl-N-acetyl-D-galactosaminyl-(N-acetylneuraminyl)-D- galactosyl-D-glucosylceramide galactohydrolase (EC 3.2.1.23), encoded by 47770_._31_._peg_._5.

Benzoate degradation
- H+ + 4-Carboxymuconolactone => CO2 + 3-oxoadipate-enol-lactone in the cytosol. 4-Carboxymuconolactone carboxy-lyase (EC 4.1.1.44), encoded by 47770_._31_._peg_._2505 or 47770_._31_._peg_._2506.
- H2O + NAD + CO2 + Quinol => NADH + O2 + 2 H+ + 4-Hydroxybenzoate in the cytosol. 4-hydroxybenzoate,NADH:oxygen oxidoreductase (1-hydroxylating, decarboxylating) (EC 1.14.13.64), no gene assigned.

L-methionine salvage from L-homocysteine
- Homocysteine + S-Methyl-L-methionine <=> 2 L-Methionine + H+ in the cytosol. S-methylmethionine homocysteine transmethylase (EC 2.1.1.10), encoded by 47770_._31_._peg_._47.

vicianin bioactivation
- Mandelonitrile + Vicianose <=> H2O + (R)-Vicianin in the cytosol. rxn02604 (EC 3.2.1.119), encoded by 47770_._31_._peg_._451.

L-lysine biosynthesis V
- NADPH + H+ + N2-Acetyl-L-aminoadipyl-delta-phosphate => NADP + Phosphate + N2-Acetyl-L-aminoadipate semialdehyde in the cytosol. rxn04658 (EC 1.2.1.-), encoded by 47770_._31_._peg_._2021.

Drug metabolism - other enzymes
- H2O + H+ + 5'-Deoxy-5-fluorocytidine <=> NH3 + Doxifluridine in the cytosol. 5'-deoxy-5-fluorocytidine aminohydrolase (EC 3.5.4.5), encoded by 47770_._31_._peg_._162.

C5-Branched dibasic acid metabolism
- CO2 + 2-Oxobutyrate <=> H+ + Methyloxaloacetate in the cytosol. methyloxaloacetate carboxy-lyase (2-oxobutanoate-forming) (EC 4.1.1.3), encoded by 47770_._31_._peg_._1278.

sedoheptulose bisphosphate bypass
- ATP + Sedoheptulose7-phosphate <=> ADP + H+ + Sedoheptulose 1,7-bisphosphate in the cytosol. ATP:Sedoheptulose 7-phosphate 1-phosphotransferase (EC 2.7.1.11), encoded by 47770_._31_._peg_._518 or (47770_._31_._peg_._1839 or 47770_._31_._peg_._1840 or 47770_._31_._peg_._733).

pentose phosphate pathway (oxidative branch) I
- NADP + D-glucose-6-phosphate <=> NADPH + H+ + 6-phospho-D-glucono-1-5-lactone in the cytosol. D-glucose-6-phosphate:NADP+ 1-oxidoreductase (EC 1.1.1.363, 1.1.1.49), encoded by 47770_._31_._peg_._28.

Folate biosynthesis
- ATP + L-Glutamate + Dihydropteroate => ADP + Phosphate + H+ + Dihydrofolate in the cytosol. 7,8-dihydropteroate:L-glutamate ligase (ADP-forming) (EC 6.3.2.12, 6.3.2.17), encoded by 47770_._31_._peg_._1521 and 47770_._31_._peg_._1521.
- ATP + L-Glutamate + Tetrahydrofolate => ADP + Phosphate + H+ + THF-L-glutamate in the cytosol. Tetrahydrofolate:L-glutamate gamma-ligase (ADP-forming) (EC 6.3.2.17), encoded by 47770_._31_._peg_._1521 and 47770_._31_._peg_._1521.

superpathway of pentose and pentitol degradation
- D-Arabinonate <=> H2O + 2-Dehydro-3-deoxy-D-xylonate in the cytosol. D-Arabinonate hydro-lyase (EC 4.2.1.5), encoded by 47770_._31_._peg_._1410 or 47770_._31_._peg_._1781.

superpathway of chorismate metabolism
- 1-4-Dihydroxy-2-naphthoate + Farnesylfarnesylgeraniol => CO2 + PPi + 2-Demethylmenaquinol 8 in the cytosol. 1,4-dihydroxy-2-naphthoate octaprenyltransferase (EC 2.5.1.74), no gene assigned.
- S-Adenosyl-L-methionine + 2-Demethylmenaquinol 8 => S-Adenosyl-homocysteine + H+ + Menaquinol 8 in the cytosol. S-adenosylmethione:2-demthylmenaquinole methyltransferase (menaquinone 8) (EC 2.1.1.163), no gene assigned.

superpathway of ergosterol biosynthesis I
- NADP + 2 PPi + H+ + Supraene => NADPH + 2 Farnesyldiphosphate in the cytosol. Squalene synthase (EC 2.5.1.21), no gene assigned.

Valine, leucine and isoleucine biosynthesis
- H2O + NAD + L-Isoleucine => NADH + NH3 + H+ + 3MOP in the cytosol. L-Isoleucine:NAD+ oxidoreductase(deaminating) (EC 1.4.1.9), no gene assigned.

enterobacterial common antigen biosynthesis
- UDP-N-acetylglucosamine + Undecaprenylphosphate => UMP + Undecaprenyl diphospho N-acetyl-glucosamine in the cytosol. UDP-N-acetyl-D-glucosamine:undecaprenyl-phosphate N-acetyl-D-glucosamine phosphotransferase (EC 2.7.8.33), no gene assigned.

Fatty acid biosynthesis
- CoA + CO2 + Acetoacetyl-ACP => Acetyl-CoA + Malonyl-acyl-carrierprotein- in the cytosol. FabH (EC 2.3.1.180), no gene assigned.
- ocdca + ACP => H2O + Octadecanoyl-ACP in the cytosol. fatty-acyl-ACP hydrolase (EC 3.1.2.14), no gene assigned.

L-isoleucine degradation I
- NAD + CoA + 3MOP => NADH + CO2 + 2-Methylbutyryl-CoA in the cytosol. (S)-3-methyl-2-oxopentanoate:NAD+ 2-oxidoreductase (CoA-methylbutanoylating) (EC 1.2.1.-, 1.2.1.25), no gene assigned.

L-leucine degradation I
- NAD + CoA + 4MOP => NADH + CO2 + Isovaleryl-CoA in the cytosol. 4-methyl-2-oxopentanoate:NAD+ oxidoreductase (CoA-mehtylpropanoylating) (EC 1.2.1.25), no gene assigned.